# 2-Oxocarboxylic acid metabolism - Chitinophaga horti
KEGG pathway chor01210
Organism: Chitinophaga horti (Prokaryotes > Bacteria > Bacteroidota > Chitinophaga)
Genes are placed on KEGG's reference pathway by orthology. The organism may not use every step.
Only part of this genome's gene assignments is listed here.
Class: Pathway map

[Valine/isoleucine biosynthesis, pyruvate => valine / 2-oxobutanoate => isoleucine (module M00019, complete in this genome)]
1. Pyruvate => (S)-2-Acetolactate. (S)-2-Acetolactate + CO2 <=> 2 Pyruvate (R00226, EC 2.2.1.6). Catalysed by acetolactate synthase I/II/III large subunit: ilvB (MKQ68_02300); acetolactate synthase I/III small subunit: ilvN (MKQ68_02305).
2. (S)-2-Acetolactate <=> 3-Hydroxy-3-methyl-2-oxobutanoic acid (R05071, EC 1.1.1.86). Catalysed by ketol-acid reductoisomerase: ilvC (MKQ68_02310).
3. 3-Hydroxy-3-methyl-2-oxobutanoic acid => (R)-2,3-Dihydroxy-3-methylbutanoate. (R)-2,3-Dihydroxy-3-methylbutanoate + NADP+ <=> 3-Hydroxy-3-methyl-2-oxobutanoic acid + NADPH + H+ (R04440, EC 1.1.1.86). Catalysed by ketol-acid reductoisomerase: ilvC.
* Alternative to steps 2-3: (S)-2-Acetolactate => (R)-2,3-Dihydroxy-3-methylbutanoate. (R)-2,3-Dihydroxy-3-methylbutanoate + NADP+ <=> (S)-2-Acetolactate + NADPH + H+ (R04439, EC 1.1.1.86). Catalysed by ketol-acid reductoisomerase: ilvC.
4. (R)-2,3-Dihydroxy-3-methylbutanoate => 3-Methyl-2-oxobutanoic acid. (R)-2,3-Dihydroxy-3-methylbutanoate <=> 3-Methyl-2-oxobutanoic acid + H2O (R04441, EC 4.2.1.9). Catalysed by dihydroxy-acid dehydratase: ilvD (MKQ68_02295).
5. 3-Methyl-2-oxobutanoic acid <=> L-Valine. L-Valine + 2-Oxoglutarate <=> 3-Methyl-2-oxobutanoic acid + L-Glutamate (R01214, EC 2.6.1.42). Catalysed by branched-chain amino acid aminotransferase: MKQ68_00040, MKQ68_00945, MKQ68_02290.
6. New starting compound: 2-Oxobutanoate => (S)-2-Aceto-2-hydroxybutanoate. Pyruvate + 2-Oxobutanoate <=> (S)-2-Aceto-2-hydroxybutanoate + CO2 (R08648, EC 2.2.1.6). Catalysed by acetolactate synthase I/II/III large subunit: ilvB; acetolactate synthase I/III small subunit: ilvN.
7. (S)-2-Aceto-2-hydroxybutanoate <=> (R)-3-Hydroxy-3-methyl-2-oxopentanoate (R05069, EC 1.1.1.86). Catalysed by ketol-acid reductoisomerase: ilvC.
8. (R)-3-Hydroxy-3-methyl-2-oxopentanoate => (R)-2,3-Dihydroxy-3-methylpentanoate. (R)-2,3-Dihydroxy-3-methylpentanoate + NADP+ <=> (R)-3-Hydroxy-3-methyl-2-oxopentanoate + NADPH + H+ (R05068, EC 1.1.1.86). Catalysed by ketol-acid reductoisomerase: ilvC.
9. (R)-2,3-Dihydroxy-3-methylpentanoate => (S)-3-Methyl-2-oxopentanoic acid. (R)-2,3-Dihydroxy-3-methylpentanoate <=> (S)-3-Methyl-2-oxopentanoic acid + H2O (R05070, EC 4.2.1.9). Catalysed by dihydroxy-acid dehydratase: ilvD.
10. (S)-3-Methyl-2-oxopentanoic acid <=> L-Isoleucine. L-Isoleucine + 2-Oxoglutarate <=> (S)-3-Methyl-2-oxopentanoic acid + L-Glutamate (R02199, EC 2.6.1.42). Catalysed by branched-chain amino acid aminotransferase: MKQ68_00040, MKQ68_00945, MKQ68_02290.

[Citrate cycle, first carbon oxidation, oxaloacetate => 2-oxoglutarate (module M00010, complete in this genome)]
1. Oxaloacetate + Acetyl-CoA => Citrate. Citrate + CoA <=> Acetyl-CoA + H2O + Oxaloacetate (R00351, EC 2.3.3.1). Catalysed by citrate synthase: MKQ68_00395.
2. Citrate => Isocitrate. Citrate <=> cis-Aconitate + H2O (R01325, EC 4.2.1.3). Catalysed by aconitate hydratase: MKQ68_15515. Then: Isocitrate <=> cis-Aconitate + H2O (R01900, EC 4.2.1.3). Catalysed by aconitate hydratase: MKQ68_15515. Alternatively: Citrate <=> Isocitrate (R01324, EC 4.2.1.3). Catalysed by aconitate hydratase: MKQ68_15515.
3. Isocitrate => 2-Oxoglutarate. Isocitrate + NADP+ <=> Oxalosuccinate + NADPH + H+ (R01899, EC 1.1.1.42). Catalysed by isocitrate dehydrogenase: MKQ68_16190, icd (MKQ68_16195). Then: Oxalosuccinate <=> 2-Oxoglutarate + CO2 (R00268, EC 1.1.1.42). Catalysed by isocitrate dehydrogenase: MKQ68_16190, icd. Alternatively: Isocitrate + NADP+ <=> 2-Oxoglutarate + CO2 + NADPH + H+ (R00267, EC 1.1.1.42). Catalysed by isocitrate dehydrogenase: MKQ68_16190, icd.

[Isoleucine biosynthesis, pyruvate => 2-oxobutanoate (module M00535, complete in this genome)]
1. Pyruvate => (R)-2-Methylmalate. Acetyl-CoA + Pyruvate + H2O <=> (R)-2-Methylmalate + CoA (R07399, EC 2.3.3.21). Catalysed by (R)-citramalate synthase: MKQ68_09705.
2. (R)-2-Methylmalate => 2-Methylmaleate. (R)-2-Methylmalate <=> 2-Methylmaleate + H2O (R03896, EC 4.2.1.35). Catalysed by 3-isopropylmalate/(R)-2-methylmalate dehydratase large subunit: leuC (MKQ68_09695), leuC (MKQ68_15690); 3-isopropylmalate/(R)-2-methylmalate dehydratase small subunit: leuD (MKQ68_09700), leuD (MKQ68_15680).
3. 2-Methylmaleate => D-erythro-3-Methylmalate. 2-Methylmaleate + H2O <=> D-erythro-3-Methylmalate (R03898, EC 4.2.1.35). Catalysed by 3-isopropylmalate/(R)-2-methylmalate dehydratase large subunit: leuC; 3-isopropylmalate/(R)-2-methylmalate dehydratase small subunit: leuD.
4. D-erythro-3-Methylmalate => 2-Oxobutanoate. 2-Oxobutanoate + CO2 + NADH + H+ <=> D-erythro-3-Methylmalate + NAD+ (R00994, EC 1.1.1.85). Catalysed by 3-isopropylmalate dehydrogenase: leuB (MKQ68_09710), leuB (MKQ68_15675).

[Leucine biosynthesis, 2-oxoisovalerate => 2-oxoisocaproate (module M00432, complete in this genome)]
1. 3-Methyl-2-oxobutanoic acid + Acetyl-CoA => alpha-Isopropylmalate. alpha-Isopropylmalate + CoA <=> Acetyl-CoA + 3-Methyl-2-oxobutanoic acid + H2O (R01213, EC 2.3.3.13). Catalysed by 2-isopropylmalate synthase: MKQ68_15670.
2. alpha-Isopropylmalate => (2R,3S)-3-Isopropylmalate. alpha-Isopropylmalate <=> 2-Isopropylmaleate + H2O (R03968, EC 4.2.1.33). Catalysed by 3-isopropylmalate/(R)-2-methylmalate dehydratase large subunit: leuC; 3-isopropylmalate/(R)-2-methylmalate dehydratase small subunit: leuD. Then: (2R,3S)-3-Isopropylmalate <=> 2-Isopropylmaleate + H2O (R04001, EC 4.2.1.33). Catalysed by 3-isopropylmalate/(R)-2-methylmalate dehydratase large subunit: leuC; 3-isopropylmalate/(R)-2-methylmalate dehydratase small subunit: leuD.
3. (2R,3S)-3-Isopropylmalate => 4-Methyl-2-oxopentanoate. (2R,3S)-3-Isopropylmalate + NAD+ <=> (2S)-2-Isopropyl-3-oxosuccinate + NADH + H+ (R04426, EC 1.1.1.85). Catalysed by 3-isopropylmalate dehydrogenase: leuB. Then: 4-Methyl-2-oxopentanoate + CO2 <=> (2S)-2-Isopropyl-3-oxosuccinate (R01652). Non-enzymatic.

[Ornithine biosynthesis, glutamate => ornithine (module M00028, partly present)]
1. L-Glutamate => N-Acetyl-L-glutamate. Reaction R00259.
2. N-Acetyl-L-glutamate => N-Acetyl-L-glutamate 5-phosphate. ATP + N-Acetyl-L-glutamate <=> ADP + N-Acetyl-L-glutamate 5-phosphate (R02649, EC 2.7.2.8). Catalysed by acetylglutamate kinase: argB (MKQ68_16010).
3. N-Acetyl-L-glutamate 5-phosphate => N-Acetyl-L-glutamate 5-semialdehyde. N-Acetyl-L-glutamate 5-semialdehyde + Orthophosphate + NADP+ <=> N-Acetyl-L-glutamate 5-phosphate + NADPH + H+ (R03443, EC 1.2.1.38). Catalysed by N-acetyl-gamma-glutamyl-phosphate reductase: argC (MKQ68_16025).
4. N-Acetyl-L-glutamate 5-semialdehyde => N-Acetylornithine. N-Acetylornithine + 2-Oxoglutarate <=> N-Acetyl-L-glutamate 5-semialdehyde + L-Glutamate (R02283, EC 2.6.1.11). Catalysed by acetylornithine/N-succinyldiaminopimelate aminotransferase: MKQ68_16020.
5. N-Acetylornithine => L-Ornithine. N-Acetylornithine + H2O <=> Acetate + L-Ornithine (R00669, EC 3.5.1.16). Catalysed by acetylornithine deacetylase: MKQ68_16005.

[Further reactions]
* L-Aspartate => 4-Phospho-L-aspartate. ATP + L-Aspartate <=> ADP + 4-Phospho-L-aspartate (R00480, EC 2.7.2.4). Catalysed by aspartate kinase: MKQ68_06515, MKQ68_17320.
* 4-Phospho-L-aspartate => L-Aspartate 4-semialdehyde. L-Aspartate 4-semialdehyde + Orthophosphate + NADP+ <=> 4-Phospho-L-aspartate + NADPH + H+ (R02291, EC 1.2.1.11). Catalysed by aspartate-semialdehyde dehydrogenase: MKQ68_21130.
* Links 2-Oxoglutarate + L-Phenylalanine and L-Glutamate + Phenylpyruvate. L-Phenylalanine + 2-Oxoglutarate <=> Phenylpyruvate + L-Glutamate (R00694, EC 2.6.1.1). Catalysed by aspartate aminotransferase: MKQ68_01175, MKQ68_03930, MKQ68_21985.
* Links 2-Oxoglutarate + L-Tyrosine and L-Glutamate + 3-(4-Hydroxyphenyl)pyruvate. L-Tyrosine + 2-Oxoglutarate <=> 3-(4-Hydroxyphenyl)pyruvate + L-Glutamate (R00734, EC 2.6.1.1). Catalysed by aspartate aminotransferase: MKQ68_01175, MKQ68_03930, MKQ68_21985.
* 2-Oxoglutarate => Succinyl-CoA. 2 Reduced ferredoxin + Succinyl-CoA + CO2 + 2 H+ <=> 2 Oxidized ferredoxin + 2-Oxoglutarate + CoA (R01197, EC 1.2.7.11, 1.2.7.3). Catalysed by 2-oxoglutarate/2-oxoacid ferredoxin oxidoreductase subunit alpha: MKQ68_19670; 2-oxoglutarate/2-oxoacid ferredoxin oxidoreductase subunit beta: MKQ68_20595.
* 2-Oxoglutarate => Succinyl-CoA. 2-Oxoglutarate + CoA + NAD+ <=> Succinyl-CoA + CO2 + NADH + H+ (R08549, EC 1.2.1.105). Catalysed by 2-oxoglutarate dehydrogenase E1 component: MKQ68_17175; dihydrolipoyl dehydrogenase: lpdA (MKQ68_03855); 2-oxoglutarate dehydrogenase E2 component (dihydrolipoamide succinyltransferase): MKQ68_14560, odhB (MKQ68_17170).
* 2-Oxoadipate => Glutaryl-CoA. 2-Oxoadipate + CoA + NAD+ <=> Glutaryl-CoA + CO2 + NADH + H+ (R01933, EC 1.2.1.-). Catalysed by dihydrolipoyl dehydrogenase: lpdA; 2-oxoglutarate dehydrogenase E2 component (dihydrolipoamide succinyltransferase): MKQ68_14560, odhB.
* Pyruvate => Acetyl-CoA. Pyruvate + CoA + NAD+ <=> Acetyl-CoA + CO2 + NADH + H+ (R00209, EC 1.2.1.104). Catalysed by pyruvate dehydrogenase E1 component subunit alpha: pdhA (MKQ68_08515); pyruvate dehydrogenase E1 component subunit beta: MKQ68_14730; dihydrolipoyl dehydrogenase: lpdA; pyruvate dehydrogenase E2 component (dihydrolipoyllysine-residue acetyltransferase): MKQ68_18235.
* Pyruvate => Acetyl-CoA. 2 Reduced ferredoxin + Acetyl-CoA + CO2 + 2 H+ <=> 2 Oxidized ferredoxin + Pyruvate + CoA (R01196, EC 1.2.7.11). Catalysed by 2-oxoglutarate/2-oxoacid ferredoxin oxidoreductase subunit alpha: MKQ68_19670; 2-oxoglutarate/2-oxoacid ferredoxin oxidoreductase subunit beta: MKQ68_20595.
* 3-Methyl-2-oxobutanoic acid => 2-Methylpropanoyl-CoA. 3-Methyl-2-oxobutanoic acid + CoA + NAD+ <=> 2-Methylpropanoyl-CoA + CO2 + NADH + H+ (R01210, EC 1.2.1.25). Catalysed by dihydrolipoyl dehydrogenase: lpdA; 2-oxoisovalerate dehydrogenase E1 component: MKQ68_00690.
* 2-Oxobutanoate <=> (S)-2-Aminobutanoate. (S)-2-Aminobutanoate + 2-Oxoglutarate <=> 2-Oxobutanoate + L-Glutamate (R10991, EC 2.6.1.42). Catalysed by branched-chain amino acid aminotransferase: MKQ68_00040, MKQ68_00945, MKQ68_02290.
* (S)-3-Methyl-2-oxopentanoic acid => (S)-2-Methylbutanoyl-CoA. (S)-3-Methyl-2-oxopentanoic acid + CoA + NAD+ <=> (S)-2-Methylbutanoyl-CoA + CO2 + NADH + H+ (R03171, EC 1.2.1.25). Catalysed by dihydrolipoyl dehydrogenase: lpdA; 2-oxoisovalerate dehydrogenase E1 component: MKQ68_00690.
* Oxaloacetate <=> L-Aspartate. L-Aspartate + 2-Oxoglutarate <=> Oxaloacetate + L-Glutamate (R00355, EC 2.6.1.1). Catalysed by aspartate aminotransferase: MKQ68_01175, MKQ68_03930, MKQ68_21985.
* alpha-Isopropylmalate => (2R,3S)-3-Isopropylmalate. (2R,3S)-3-Isopropylmalate <=> alpha-Isopropylmalate (R10170, EC 4.2.1.33). Catalysed by 3-isopropylmalate/(R)-2-methylmalate dehydratase large subunit: leuC; 3-isopropylmalate/(R)-2-methylmalate dehydratase small subunit: leuD.
* (2R,3S)-3-Isopropylmalate => 4-Methyl-2-oxopentanoate. (2R,3S)-3-Isopropylmalate + NAD+ <=> 4-Methyl-2-oxopentanoate + CO2 + NADH + H+ (R10052, EC 1.1.1.85). Catalysed by 3-isopropylmalate dehydrogenase: leuB.
* 4-Methyl-2-oxopentanoate <=> L-Leucine. L-Leucine + 2-Oxoglutarate <=> 4-Methyl-2-oxopentanoate + L-Glutamate (R01090, EC 2.6.1.42). Catalysed by branched-chain amino acid aminotransferase: MKQ68_00040, MKQ68_00945, MKQ68_02290.
* 4-Methyl-2-oxopentanoate => 3-Methylbutanoyl-CoA. 4-Methyl-2-oxopentanoate + CoA + NAD+ <=> 3-Methylbutanoyl-CoA + CO2 + NADH + H+ (R01651, EC 1.2.1.25). Catalysed by dihydrolipoyl dehydrogenase: lpdA; 2-oxoisovalerate dehydrogenase E1 component: MKQ68_00690.
* 2-(2'-Methylthio)ethylmalic acid <=> 3-(2'-Methylthio)ethylmalic acid (R08620, EC 4.2.1.170). Catalysed by 3-isopropylmalate/(R)-2-methylmalate dehydratase large subunit: leuC.
* Links 2-Oxo-5-methylthiopentanoic acid and Homomethionine. 2-Oxo-5-methylthiopentanoic acid + L-Amino acid <=> Homomethionine + 2-Oxo acid (R08622, EC 2.6.1.-). Catalysed by branched-chain amino acid aminotransferase: MKQ68_00040, MKQ68_00945, MKQ68_02290.
* 2-(3'-Methylthio)propylmalic acid <=> 3-(3'-Methylthio)propylmalic acid (R08624, EC 4.2.1.170). Catalysed by 3-isopropylmalate/(R)-2-methylmalate dehydratase large subunit: leuC.
* Links 2-Oxo-6-methylthiohexanoic acid and Dihomomethionine. 2-Oxo-6-methylthiohexanoic acid + L-Amino acid <=> Dihomomethionine + 2-Oxo acid (R08626, EC 2.6.1.-). Catalysed by branched-chain amino acid aminotransferase: MKQ68_00040, MKQ68_00945, MKQ68_02290.
* 2-(4'-Methylthio)butylmalic acid <=> 3-(4'-Methylthio)butylmalic acid (R08628, EC 4.2.1.170). Catalysed by 3-isopropylmalate/(R)-2-methylmalate dehydratase large subunit: leuC.
* 2-(5'-Methylthio)pentylmalic acid <=> 3-(5'-Methylthio)pentylmalic acid (R08634, EC 4.2.1.170). Catalysed by 3-isopropylmalate/(R)-2-methylmalate dehydratase large subunit: leuC.
* 2-(6'-Methylthio)hexylmalic acid <=> 3-(6'-Methylthio)hexylmalic acid (R08641, EC 4.2.1.170). Catalysed by 3-isopropylmalate/(R)-2-methylmalate dehydratase large subunit: leuC.
* 2-(7'-Methylthio)heptylmalic acid <=> 3-(7'-Methylthio)heptylmalic acid (R08645, EC 4.2.1.170). Catalysed by 3-isopropylmalate/(R)-2-methylmalate dehydratase large subunit: leuC.

[Modules complete in this genome]
* Valine/isoleucine biosynthesis, pyruvate => valine / 2-oxobutanoate => isoleucine (M00019)
* Citrate cycle, first carbon oxidation, oxaloacetate => 2-oxoglutarate (M00010)
* Citrate cycle, second carbon oxidation, 2-oxoglutarate => oxaloacetate (M00011)
* Isoleucine biosynthesis, pyruvate => 2-oxobutanoate (M00535)
* Leucine biosynthesis, 2-oxoisovalerate => 2-oxoisocaproate (M00432)
* Pyruvate oxidation, pyruvate => acetyl-CoA (M00307)
